One subsystem of Path2Models BMID000000140515, a genome-scale metabolic model of Clostridium perfringens (strain ATCC 13124 / NCTC 8237 / Type A): 1 reaction and 1 gene.
The model assigns no subsystems; reactions are grouped by the KEGG pathway of their KEGG reaction, so a group may be only a fragment of its pathway. Arrows are two-way because the pipeline did not curate directions.

1. Acetyl-CoA:acetyl-CoA C-acetyltransferase, EC 2.3.1.16, 2.3.1.9
   CoA + acetoacetyl-CoA(4-) <-> 2 acetyl-CoA(4-)  (intracellular)
   Genes: CPF_2460

Subsystem: Synthesis and degradation of ketone bodies